AGORA2 Oligella urethralis DNF00040: Tyrosine metabolism
Organism: Oligella urethralis DNF00040
3 reactions and 6 genes.
Reactions are grouped by the subsystem they have in other AGORA2 strains.

1. prephenate dehydrogenase (PPND), EC 1.3.1.12
   NAD+ + Prephenate -> 3-(4-hydroxyphenyl)pyruvate + CO2 + NADH  (cytoplasm)
   Genes: HMPREF2130_RS08435
   MetaNetX MNXR4402

2. Tyrosine Transaminase (TYRTA), EC 2.6.1.1, 2.6.1.5, 2.6.1.57, 2.6.1.9
   2-Oxoglutarate + L-tyrosine <-> 3-(4-hydroxyphenyl)pyruvate + L-glutamate  (cytoplasm)
   Genes: HMPREF2130_RS09780 or HMPREF2130_RS09690 or HMPREF2130_RS04020 or (HMPREF2130_RS08440 and HMPREF2130_RS02250)
   KEGG R00734; MetaNetX MNXR105000

3. PrephenateNADP+ oxidoreductase(decarboxylating) (PPND2), EC 1.3.1.13
   NADP+ + Prephenate -> 3-(4-hydroxyphenyl)pyruvate + CO2 + NADPH  (cytoplasm)
   Genes: HMPREF2130_RS08435
   MetaNetX MNXR4403